Zeatin biosynthesis in Bacillus cereus BAG2X1 1
Subsystem of AGORA2 Bacillus cereus BAG2X1 1, a genome-scale metabolic model of Bacillus cereus BAG2X1 1, version 2.01. It holds 3 reactions and 3 genes.

reaction | equation | compartment | EC | gene rule | PMID
2-Isopentenyl-diphosphate:ATP delta2-isopentenyltransferase | ATP + Dimethylallyl diphosphate + H+ ⇌ Isopentenyladenosine-5-triphosphate + Diphosphate | cytosol | - | ICU_RS25875 or WP_002096146.1 | -
2-Isopentenyl-diphosphate:ADP delta2-isopentenyltransferase | ADP + Dimethylallyl diphosphate + H+ ⇌ Isopnetenyladenosine-5-diphosphate + Diphosphate | cytosol | - | ICU_RS25875 or WP_002096146.1 | -
Thiazole tautomerase (TenI) | 2-[(2R,5Z)-2-Carboxy-4-methylthiazol-5(2H)-ylidene]ethyl phosphate ⇌ 4-Methyl-5-[2-(phosphonooxy)ethyl]-1,3-thiazole-2-carboxylate | cytosol | - | 1053179.3.4109_3.peg | -